Carbohydrates in an organism or community that the file does not name (part 1 of 2)
Subsystem of mmc1iAF (jimkell/mostSandbox), a genome-scale metabolic model of an organism or community that the file does not name. It holds 278 reactions and 220 genes.

reaction | equation | compartment | EC | gene rule | PMID
D-galactarate hydro-lyase | D Galactarate → H2O_H2O + 5 Dehydro 4 deoxy D glucarate | cytosol | 4.2.1.42 | MUY_00262 | -
5-Dehydro-4-deoxy-D-glucarate hydro-lyase (decarboxylating) | H+_H + 5 Dehydro 4 deoxy D glucarate → H2O_H2O + CO2_CO2 + 2,5 Dioxopentanoate | cytosol | 4.2.1.41 | MUY_00257 | -
2-Methyl-3-oxopropanoate:NAD+ oxidoreductase (CoA-propanoylating) | NAD+_C21H26N7O14P2 + CoA_C21H33N7O16P3S + 2 Methyl 3 oxopropanoate ⇌ NADH_C21H27N7O14P2 + CO2_CO2 + Propanoyl CoA | cytosol | 1.2.1.27 | MUY_04397 | -
3-Oxopropanoate:NAD+ oxidoreductase (decarboxylating, | NAD+_C21H26N7O14P2 + CoA_C21H33N7O16P3S + 3 Oxopropanoate ⇌ NADH_C21H27N7O14P2 + CO2_CO2 + Acetyl CoA | cytosol | 1.2.1.18 | MUY_04397 | -
Acetyl-CoA:maltose O-acetyltransferase | Acetyl CoA + Maltose_C12H22O11 → CoA_C21H33N7O16P3S + Acetyl maltose | cytosol | 2.3.1.79 | MUY_01363 | -
Acetate:CoA ligase (AMP-forming) | ATP_C10H13N5O13P3 + CoA_C21H33N7O16P3S + Acetate_C2H3O2 → Pyrophosphate_H2O7P2 + AMP_C10H13N5O7P + Acetyl CoA | cytosol | 6.2.1.1 | (MUY_03241) or (MUY_03261) | -
Butanoyl-CoA:acetate CoA-transferase | Acetate_C2H3O2 + Butanoyl CoA ⇌ Acetyl CoA + Butanoic acid | cytosol | 2.8.3.8 | MUY_02356 and MUY_02357 | -
Citrate oxaloacetate-lyase ((pro-3S)-CH2COO- -> acetyl-CoA) | H2O_H2O + Acetyl CoA + Oxaloacetate_C4H2O5 → CoA_C21H33N7O16P3S + H+_H + Citrate_C6H5O7 | cytosol | 2.3.3.1 | (MUY_03206) or (MUY_01042) | -
citrate hydro-lyase | Citrate_C6H5O7 ⇌ Isocitrate_C6H5O7 | cytosol | 4.2.1.3 | MUY_02076 | -
Isocitrate:NADP+ oxidoreductase (decarboxylating) | NADP+_C21H26N7O17P3 + Isocitrate_C6H5O7 ⇌ NADPH_C21H27N7O17P3 + H+_H + Oxalosuccinate_C6H3O7 | cytosol | 1.1.1.42 | MUY_03205 | -
ATP:acetate phosphotransferase | ATP_C10H13N5O13P3 + Acetate_C2H3O2 + H+_H ⇌ ADP_C10H13N5O10P2 + Acetyl phosphate | cytosol | 2.7.2.1 | MUY_03230 | -
Acetyl-CoA:orthophosphate acetyltransferase | Orthophosphate_HO4P + Acetyl CoA + H+_H ⇌ CoA_C21H33N7O16P3S + Acetyl phosphate | cytosol | 2.3.1.8 | MUY_04136 | -
Acetyl phosphate phosphohydrolase | H2O_H2O + Acetyl phosphate → Orthophosphate_HO4P + Acetate_C2H3O2 + 2 H+_H | cytosol | 3.6.1.7 | MUY_00829 | -
N-Acetyl-D-glucosamine-6-phosphate amidohydrolase | H2O_H2O + N Acetyl D glucosamine 6 phosphate ⇌ Acetate_C2H3O2 + D Glucosamine 6 phosphate | cytosol | 3.5.1.25 | MUY_04481 | -
Acetaldehyde:NAD+ oxidoreductase | H2O_H2O + NAD+_C21H26N7O14P2 + Acetaldehyde_C2H4O ⇌ NADH_C21H27N7O14P2 + Acetate_C2H3O2 + 2 H+_H | cytosol | 1.2.1.3 | (MUY_00797) or (MUY_04150) or (MUY_02305) | -
(S)-3-Hydroxybutanoyl-CoA:NAD+ oxidoreductase | NAD+_C21H26N7O14P2 + (S) 3 Hydroxybutanoyl CoA ⇌ NADH_C21H27N7O14P2 + H+_H + Acetoacetyl CoA | cytosol | 1.1.1.35 | MUY_03592 | -
Succinyl-CoA:3-oxo-acid CoA-transferase | Succinyl CoA + Acetoacetate_C4H5O3 ⇌ Succinate_C4H4O4 + Acetoacetyl CoA | cytosol | 2.8.3.5 | - | -
Succinate:CoA ligase (ADP-forming) | ATP_C10H13N5O13P3 + CoA_C21H33N7O16P3S + Succinate_C4H4O4 ⇌ ADP_C10H13N5O10P2 + Orthophosphate_HO4P + Succinyl CoA | cytosol | 6.2.1.5 | MUY_01840 and MUY_01841 | -
ATP:D-xylulose 5-phosphotransferase | ATP_C10H13N5O13P3 + D Xylulose ⇌ ADP_C10H13N5O10P2 + D Xylulose 5 phosphate | cytosol | 2.7.1.17 | MUY_04192 | -
ATP:Sedoheptulose 7-phosphate 1-phosphotransferase | ATP_C10H13N5O13P3 + Sedoheptulose 7 phosphate ⇌ ADP_C10H13N5O10P2 + D Sedoheptulose 1,7 bisphosphate | cytosol | 2.7.1.11 | MUY_03211 | -
ATP:D-tagatose-6-phosphate 1-phosphotransferase | ATP_C10H13N5O13P3 + D Tagatose 6 phosphate ⇌ ADP_C10H13N5O10P2 + D Tagatose 1,6 bisphosphate + H+_H | cytosol | 2.7.1.11 | (MUY_03211) or (MUY_01659) | -
ATP:D-fructose-1-phosphate 6-phosphotransferase | ATP_C10H13N5O13P3 + D Fructose 1 phosphate ⇌ ADP_C10H13N5O10P2 + D Fructose 1,6 bisphosphate | cytosol | 2.7.1.56 | MUY_01659 | -
ATP:glycerol 3-phosphotransferase | ADP_C10H13N5O10P2 + sn Glycerol 3 phosphate → ATP_C10H13N5O13P3 + Glycerol_C3H8O3 | cytosol | 2.7.1.30 | MUY_01026 | -
ATP:lipoate adenylyltransferase | ATP_C10H13N5O13P3 + H+_H + Lipoate_C8H13O2S2 ⇌ Pyrophosphate_H2O7P2 + Lipoyl AMP | cytosol | 2.7.7.63 | MUY_02696 | -
UTP:alpha-D-hexose-1-phosphate uridylyltransferase | UTP_C9H12N2O15P3 + alpha D Galactose 1 phosphate ⇌ Pyrophosphate_H2O7P2 + UDP D galactose | cytosol | 2.7.7.10 | MUY_04431 | -
ATP:alpha-D-glucose-1-phosphate adenyltransferase | ATP_C10H13N5O13P3 + D Glucose 1 phosphate ⇌ Pyrophosphate_H2O7P2 + ADP glucose | cytosol | 2.7.7.27 | MUY_03382 and MUY_03383 | -
UTP:alpha-D-glucose-1-phosphate uridylyltransferase | UTP_C9H12N2O15P3 + D Glucose 1 phosphate + H+_H ⇌ Pyrophosphate_H2O7P2 + UDP glucose | cytosol | 2.7.7.9 | MUY_03945 | -
UDPglucose:NAD+ oxidoreductase | H2O_H2O + 2 NAD+_C21H26N7O14P2 + UDP glucose ⇌ 2 NADH_C21H27N7O14P2 + 3 H+_H + UDP glucuronate | cytosol | 1.1.1.22 | MUY_03935 | -
Butanoyl-CoA:(acceptor) 2,3-oxidoreductase | NADH_C21H27N7O14P2 + H+_H + Crotonoyl CoA → NAD+_C21H26N7O14P2 + Butanoyl CoA | cytosol | 1.3.1.44 | (MUY_04103) or (MUY_03590) or (MUY_00519) | -
Butanoyl-CoA:orthophosphate butanoyltransferase | Orthophosphate_HO4P + H+_H + Butanoyl CoA ⇌ CoA_C21H33N7O16P3S + Butanoylphosphate_C4H8O5P | cytosol | 2.3.1.19 | MUY_02654 | -
ATP:butyrate 1-phosphotransferase | ATP_C10H13N5O13P3 + H+_H + Butanoic acid ⇌ ADP_C10H13N5O10P2 + Butanoylphosphate_C4H8O5P | cytosol | 2.7.2.7 | MUY_02652 | -
ATP:L-ribulose 5-phosphotransferase | ATP_C10H13N5O13P3 + L Ribulose ⇌ ADP_C10H13N5O10P2 + L Ribulose 5 phosphate | cytosol | 2.7.1.16 | MUY_03170 | -
ATP:D-fructose 6-phosphotransferase | ATP_C10H13N5O13P3 + D Fructose ⇌ ADP_C10H13N5O10P2 + D fructose 6 phosphate | cytosol | 2.7.1.1 | MUY_03659 | -
Pyruvate:carbon-dioxide ligase (ADP-forming) | ATP_C10H13N5O13P3 + Pyruvate_C3H3O3 + HCO3 ⇌ ADP_C10H13N5O10P2 + Orthophosphate_HO4P + Oxaloacetate_C4H2O5 + H+_H | cytosol | 6.4.1.1 | MUY_01710 | -
ATP:D-fructose-6-phosphate 1-phosphotransferase | ATP_C10H13N5O13P3 + D fructose 6 phosphate ⇌ ADP_C10H13N5O10P2 + D Fructose 1,6 bisphosphate + H+_H | cytosol | 2.7.1.11 | MUY_03211 | -
ATP:D-ribulose 5-phosphotransferase | ATP_C10H13N5O13P3 + D Ribulose ⇌ ADP_C10H13N5O10P2 + D Ribulose 5 phosphate | cytosol | 2.7.1.16 | MUY_03170 | -
ATP:L-rhamnulose 1-phosphotransferase | ATP_C10H13N5O13P3 + L Xylulose ⇌ ADP_C10H13N5O10P2 + L Xylulose 1 phosphate | cytosol | 2.7.1.5 | MUY_03691 | -
ATP:L-rhamnulose 1-phosphotransferase | ATP_C10H13N5O13P3 + L Rhamnulose ⇌ ADP_C10H13N5O10P2 + L Rhamnulose 1 phosphate | cytosol | 2.7.1.5 | MUY_03691 | -
glycogen synthase (ADPGlc) | ADP glucose + glycogen(n 1) ⇌ ADP_C10H13N5O10P2 + Glycogen_C30H52O26 | cytosol | 2.4.1.21 | MUY_03381 | -
ATP:acetate phosphotransferase | ATP_C10H13N5O13P3 + H+_H + Propanoate_C3H5O2 ⇌ ADP_C10H13N5O10P2 + Propanoyl phosphate | cytosol | 2.7.2.1 | MUY_03230 | -
ATP:D-galactose 1-phosphotransferase | ATP_C10H13N5O13P3 + D Galactose ⇌ ADP_C10H13N5O10P2 + alpha D Galactose 1 phosphate | cytosol | 2.7.1.6 | MUY_04429 | -
ATP:pyruvate O2-phosphotransferase | ADP_C10H13N5O10P2 + H+_H + Phosphoenolpyruvate_C3H3O6P ⇌ ATP_C10H13N5O13P3 + Pyruvate_C3H3O3 | cytosol | 2.7.1.40 | MUY_03210 | -
ATP:D-ribose-5-phosphate pyrophosphotransferase | ATP_C10H13N5O13P3 + D Ribose 5 phosphate ⇌ AMP_C10H13N5O7P + 5 Phospho alpha D ribose 1 diphosphate | cytosol | 2.7.6.1 | MUY_00057 | -
D-ribose transport out via ABC system | H2O_H2O [cytosol] + ATP_C10H13N5O13P3 [cytosol] + D Ribose [cytosol] → ADP_C10H13N5O10P2 [cytosol] + Orthophosphate_HO4P [cytosol] + H+_H [cytosol] + D Ribose [extracellular] | several | 3.A.1.2.- | MUY_03977 and MUY_03978 and MUY_03979 and MUY_03980 | -
ATP:D-ribose 5-phosphotransferase | ATP_C10H13N5O13P3 + D Ribose ⇌ ADP_C10H13N5O10P2 + D Ribose 5 phosphate | cytosol | 2.7.1.15 | MUY_03976 | -
ATP:(R)-glycerate 3-phosphotransferase | ATP_C10H13N5O13P3 + D Glycerate ⇌ ADP_C10H13N5O10P2 + 3 Phospho D glycerate | cytosol | 2.7.1.31 | MUY_00015 | -
2-Phospho-D-glycerate 2,3-phosphomutase | 2 Phospho D glycerate ⇌ 3 Phospho D glycerate | cytosol | 5.4.2.1 | MUY_03796 | -
ATP:3-phospho-D-glycerate 1-phosphotransferase | ATP_C10H13N5O13P3 + 3 Phospho D glycerate ⇌ ADP_C10H13N5O10P2 + 3 Phospho D glyceroyl phosphate | cytosol | 2.7.2.3 | MUY_03798 | -
D-Glyceraldehyde-3-phosphate:NAD+ oxidoreductase(phosphorylating) | NAD+_C21H26N7O14P2 + Orthophosphate_HO4P + D Glyceraldehyde 3 phosphate ⇌ NADH_C21H27N7O14P2 + 3 Phospho D glyceroyl phosphate + H+_H | cytosol | 1.2.1.12 | MUY_03800 | -
3-Phospho-D-glyceroyl phosphate phosphohydrolase | H2O_H2O + 3 Phospho D glyceroyl phosphate → Orthophosphate_HO4P + 2 H+_H + 3 Phospho D glycerate | cytosol | 3.6.1.7 | MUY_00829 | -
pyruvate:thiamin diphosphate acetaldehydetransferase | Pyruvate_C3H3O3 + Thiamin diphosphate + H+_H → CO2_CO2 + 2 (alpha Hydroxyethyl)thiamine diphosphate | cytosol | 1.2.4.1 | (MUY_01680 and MUY_01681) or (MUY_03101 and MUY_03102) or (MUY_03983) | -
2-(alpha-Hydroxyethyl)thiamine diphosphate:lipoamide | Lipoamide_C8H15NOS2 + 2 (alpha Hydroxyethyl)thiamine diphosphate ⇌ Thiamin diphosphate + S Acetyldihydrolipoamide | cytosol | 1.2.4.1 | MUY_01680 and MUY_01681 | -
acetyl-CoA:enzyme N6-(dihydrolipoyl)lysine S-acetyltransferase | Acetyl CoA + Dihydrolipoamide_C8H17NOS2 ⇌ CoA_C21H33N7O16P3S + S Acetyldihydrolipoamide | cytosol | 2.3.1.12 | MUY_01682 | -
methylmalonate-semialdehyde dehydrogenase (propanol) | NAD+_C21H26N7O14P2 + CoA_C21H33N7O16P3S + Propanal_C3H6O ⇌ NADH_C21H27N7O14P2 + H+_H + Propanoyl CoA | cytosol | 1.2.1.27 | MUY_04397 | -
(S)-malate:NAD+ oxidoreductase | NAD+_C21H26N7O14P2 + (S) Malate ⇌ NADH_C21H27N7O14P2 + Oxaloacetate_C4H2O5 + H+_H | cytosol | 1.1.1.37 | (MUY_01178) or (MUY_03204) | -
aldehyde dehydrogenase (glyoxylate, NAD) | H2O_H2O + NAD+_C21H26N7O14P2 + Glyoxylate_C2HO3 ⇌ NADH_C21H27N7O14P2 + 2 H+_H + Oxalate_C2O4 | cytosol | - | (MUY_02305) or (MUY_00797) or (MUY_04150) | -
Oxalate carboxy-lyase | H+_H + Oxalate_C2O4 → CO2_CO2 + Formate_CHO2 | cytosol | 4.1.1.2 | (MUY_03405) or (MUY_03710) | -
Carbonic acid hydro-lyase | H+_H + HCO3 ⇌ H2O_H2O + CO2_CO2 | cytosol | 4.2.1.1 | (MUY_03364) or (MUY_03849) | -
carbamate hydro-lyase | 2 H+_H + Carbamate_CH2NO2 ⇌ CO2_CO2 + NH3_H4N | cytosol | 4.2.1.104 | - | -
L-Alanine:NAD+ oxidoreductase (deaminating) | H2O_H2O + NAD+_C21H26N7O14P2 + L Alanine ⇌ NADH_C21H27N7O14P2 + NH3_H4N + Pyruvate_C3H3O3 + H+_H | cytosol | 1.4.1.1 | MUY_03503 | -
D-Mannitol-1-phosphate:NAD+ 5-oxidoreductase | NAD+_C21H26N7O14P2 + D Mannitol 1 phosphate ⇌ NADH_C21H27N7O14P2 + H+_H + D fructose 6 phosphate | cytosol | 1.1.1.17 | MUY_00484 | -
D-Fructose 6-phosphate:D-glyceraldehyde-3-phosphate glycolaldehyde | D fructose 6 phosphate + D Glyceraldehyde 3 phosphate ⇌ D Xylulose 5 phosphate + D Erythrose 4 phosphate | cytosol | 2.2.1.1 | MUY_02065 | -
Sedoheptulose 1,7-bisphosphate D-glyceraldehyde-3-phosphate-lyase | D Sedoheptulose 1,7 bisphosphate ⇌ Glycerone phosphate + D Erythrose 4 phosphate | cytosol | 4.1.2.13 | MUY_04095 | -
D-Fructose 1-phosphate D-glyceraldehyde-3-phosphate-lyase | D Fructose 1 phosphate ⇌ Glycerone phosphate + D Glyceraldehyde | cytosol | 4.1.2.13 | MUY_04095 | -
D-Fructose-1,6-bisphosphate D-glyceraldehyde-3-phosphate-lyase | D Fructose 1,6 bisphosphate ⇌ Glycerone phosphate + D Glyceraldehyde 3 phosphate | cytosol | 4.1.2.13 | MUY_04095 | -
sn-Glycerol-3-phosphate:NAD+ 2-oxidoreductase | NAD+_C21H26N7O14P2 + sn Glycerol 3 phosphate ⇌ NADH_C21H27N7O14P2 + H+_H + Glycerone phosphate | cytosol | 1.1.1.8 | MUY_02488 | -
Glycerone-phosphate phospho-lyase | Glycerone phosphate → Orthophosphate_HO4P + H+_H + Methylglyoxal_C3H4O2 | cytosol | 4.2.3.3 | MUY_02451 | -
myo-Inositol:NAD+ 2-oxidoreductase | NAD+_C21H26N7O14P2 + myo Inositol ⇌ NADH_C21H27N7O14P2 + H+_H + 2,4,6/3,5 Pentahydroxycyclohexa | cytosol | 1.1.1.18 | (MUY_04391) or (MUY_01233) | -
2,4,6/3,5_Pentahydroxycyclohexa hydro_lyase | 2,4,6/3,5 Pentahydroxycyclohexa → H2O_H2O + 3,5/4 Trihydroxycyclohexa 1,2 dione | cytosol | 4.2.1.44 | MUY_04393 | -
rxn03931 | H2O_H2O + 3,5/4 Trihydroxycyclohexa 1,2 dione → H+_H + 2 Deoxy 5 keto D gluconic acid | cytosol | 3.7.1.- | MUY_04394 | -
ATP:5-dehydro-2-deoxy-D-gluconate 6-phosphotransferase | ATP_C10H13N5O13P3 + 2 Deoxy 5 keto D gluconic acid ⇌ ADP_C10H13N5O10P2 + 6 Phospho 5 dehydro 2 deoxy D gluconate | cytosol | 2.7.1.92 | MUY_04395 and MUY_04396 | -
ATP:D-Gluconate 6-phosphotransferase | ATP_C10H13N5O13P3 + D Gluconic acid ⇌ ADP_C10H13N5O10P2 + 6 Phospho D gluconate | cytosol | 2.7.1.12 | MUY_04434 | -
6-Phospho-D-gluconate:NADP+ 2-oxidoreductase (decarboxylating) | NADP+_C21H26N7O17P3 + 6 Phospho D gluconate → NADPH_C21H27N7O17P3 + CO2_CO2 + D Ribulose 5 phosphate | cytosol | 1.1.1.44 | (MUY_02634) or (MUY_04436) | -
Glycolate:NADP+ oxidoreductase | NADP+_C21H26N7O17P3 + Glycolate_C2H3O3 ⇌ NADPH_C21H27N7O17P3 + Glyoxylate_C2HO3 + H+_H | cytosol | 1.1.1.79 | MUY_03850 | -
Glycolate:NAD+ oxidoreductase | NAD+_C21H26N7O14P2 + Glycolate_C2H3O3 ⇌ NADH_C21H27N7O14P2 + Glyoxylate_C2HO3 + H+_H | cytosol | 1.1.1.26 | MUY_03850 | -
L-Alanine:glyoxylate aminotransferase | L Alanine + Glyoxylate_C2HO3 ⇌ Pyruvate_C3H3O3 + Glycine_C2H5NO2 | cytosol | 2.6.1.44 | MUY_03556 | -
aldehyde dehydrogenase (aminoacetaldehyde, NAD) | H2O_H2O + NAD+_C21H26N7O14P2 + Aminoacetaldehyde_C2H6NO ⇌ NADH_C21H27N7O14P2 + Glycine_C2H5NO2 + 2 H+_H | cytosol | - | (MUY_02305) or (MUY_00797) or (MUY_04150) | -
L-amino acid ligase (gly-gln) | ATP_C10H13N5O13P3 + Glycine_C2H5NO2 + L Glutamine ⇌ ADP_C10H13N5O10P2 + Orthophosphate_HO4P + H+_H + Gly Gln | cytosol | - | - | -
ATP:D-glucose 6-phosphotransferase | ATP_C10H13N5O13P3 + D Glucose ⇌ ADP_C10H13N5O10P2 + D Glucose 6 phosphate | cytosol | 2.7.1.1 | MUY_02733 | -
Deoxyribokinase | ADP_C10H13N5O10P2 + 2 Deoxy D ribose 5 phosphate ⇌ ATP_C10H13N5O13P3 + Deoxyribose_C5H10O4 | cytosol | 2.7.1.15 | MUY_03976 | -
ATP:oxaloacetate carboxy-lyase (transphosphorylating) | ATP_C10H13N5O13P3 + Oxaloacetate_C4H2O5 → ADP_C10H13N5O10P2 + CO2_CO2 + Phosphoenolpyruvate_C3H3O6P | cytosol | 4.1.1.49 | MUY_03349 | -
ATP:2-dehydro-3-deoxy-D-gluconate 6-phosphotransferase | ATP_C10H13N5O13P3 + 2 Dehydro 3 deoxy D gluconate ⇌ ADP_C10H13N5O10P2 + 2 Dehydro 3 deoxy 6 phospho D gluconate + H+_H | cytosol | 2.7.1.45 | MUY_03961 | -
2-dehydro-3-deoxy-D-gluconate-6-phosphate | 2 Dehydro 3 deoxy 6 phospho D gluconate ⇌ Pyruvate_C3H3O3 + D Glyceraldehyde 3 phosphate | cytosol | 4.1.2.14 | MUY_03960 | -
Sedoheptulose-7-phosphate:D-glyceraldehyde-3-phosphate | D Glyceraldehyde 3 phosphate + Sedoheptulose 7 phosphate ⇌ D Ribose 5 phosphate + D Xylulose 5 phosphate | cytosol | 2.2.1.1 | MUY_02065 | -
D-Ribose-5-phosphate ketol-isomerase | D Ribose 5 phosphate ⇌ D Ribulose 5 phosphate | cytosol | 5.3.1.6 | MUY_04072 | -
D-arabino-3-Hexulose 6-phosphate formaldehyde-lyase | Formaldehyde_CH2O + D Ribulose 5 phosphate ⇌ D arabino 3 Hexulose 6 phosphate | cytosol | 4.1.2.43 | MUY_02936 | -
rxn03644 | D arabino 3 Hexulose 6 phosphate ⇌ D fructose 6 phosphate | cytosol | 5.3.1.27 | MUY_02935 | -
D-Glucose-6-phosphate ketol-isomerase | D fructose 6 phosphate → D Glucose 6 phosphate | cytosol | 5.3.1.9 | MUY_03443 | -
D-Glucose-6-phosphate:NADP+ 1-oxoreductase | NADP+_C21H26N7O17P3 + D Glucose 6 phosphate ⇌ NADPH_C21H27N7O17P3 + H+_H + D Glucono 1,5 lactone 6 phosphate | cytosol | 1.1.1.49 | MUY_02623 | -
6-Phospho-D-glucono-1,5-lactone lactonohydrolase | H2O_H2O + D Glucono 1,5 lactone 6 phosphate ⇌ H+_H + 6 Phospho D gluconate | cytosol | 3.1.1.31 | MUY_04292 | -
6 phosphogluconate dehydratase | 6 Phospho D gluconate → 2 Dehydro 3 deoxy 6 phospho D gluconate + H2O_H2O | cytosol | 4.2.1.12 | - | -
2_dehydro_3_deoxy_D_gluconate_6_phosphate D_glyceraldehyde_3_phosphate_lyase (pyruvate_forming) | 2 Dehydro 3 deoxy 6 phospho D gluconate → Pyruvate_C3H3O3 + D Glyceraldehyde 3 phosphate | cytosol | 4.1.2.14 | MUY_04217 | -
2-Deoxy-D-ribose-5-phosphate acetaldehyde-lyase | 2 Deoxy D ribose 5 phosphate ⇌ Acetaldehyde_C2H4O + D Glyceraldehyde 3 phosphate | cytosol | 4.1.2.4 | MUY_04375 | -
Ethanol:NAD+ oxidoreductase | NAD+_C21H26N7O14P2 + Ethanol_C2H6O ⇌ NADH_C21H27N7O14P2 + H+_H + Acetaldehyde_C2H4O | cytosol | 1.1.1.1 | (MUY_02132) or (MUY_01023) | -
Acetoin dehydrogenase | NADH_C21H27N7O14P2 + Acetyl CoA + H+_H + Acetaldehyde_C2H4O → NAD+_C21H26N7O14P2 + CoA_C21H33N7O16P3S + Acetoin_C4H8O2 | cytosol | 2.3.1.190 | MUY_00893 and MUY_00894 and MUY_00895 and MUY_00896 | -
(R)_acetoin:NAD+ oxidoreductase | NAD+_C21H26N7O14P2 + Acetoin_C4H8O2 → Diacetyl_C4H6O2 + NADH_C21H27N7O14P2 + H+_H | cytosol | 1.1.1.303 | MUY_02100 | -
Imidazole acetaldehyde:NAD+ oxidoreductase | H2O_H2O + NAD+_C21H26N7O14P2 + Imidazole 4 acetaldehyde ⇌ NADH_C21H27N7O14P2 + 2 H+_H + Imidazole 4 acetate | cytosol | 1.2.1.3 | (MUY_00797) or (MUY_04150) or (MUY_02305) | -
Pyruvate:oxygen 2-oxidoreductase (phosphorylating) | Oxygen_O2 + Orthophosphate_HO4P + Pyruvate_C3H3O3 + 2 H+_H → CO2_CO2 + H2O2_H2O2 + Acetyl phosphate | cytosol | 1.2.3.3 | MUY_00501 | -
hydrogen-peroxide:hydrogen-peroxide oxidoreductase | 2 H2O2_H2O2 → 2 H2O_H2O + Oxygen_O2 | cytosol | 1.11.1.6 | (MUY_04260) or (MUY_04342) or (MUY_04262) | -
Hexosaminidase | H2O_H2O + Chitobiose_C16H28N2O11 ⇌ 2 N Acetyl D glucosamine | cytosol | 3.2.1.52 | MUY_00173 | -
N-Acyl-D-glucosamine 2-epimerase | N Acetyl D glucosamine ⇌ N Acetyl D mannosamine | cytosol | 5.1.3.8 | - | -
N-Acetylneuraminate pyruvate-lyase | N Acetylneuraminate ⇌ Pyruvate_C3H3O3 + N Acetyl D mannosamine | cytosol | 4.1.3.3 | - | -
(2S,3R)-3-Hydroxybutane-1,2,3-tricarboxylate pyruvate-lyase | (2S,3R) 3 Hydroxybutane 1,2,3 tricarboxylate ⇌ Pyruvate_C3H3O3 + Succinate_C4H4O4 | cytosol | 4.1.3.30 | MUY_04245 | -
N-Acetyl-D-glucosamine transport via PEP:Pyr PTS | Phosphoenolpyruvate_C3H3O6P [cytosol] + N Acetyl D glucosamine [extracellular] ⇌ Pyruvate_C3H3O3 [cytosol] + N Acetyl D glucosamine 6 phosphate [cytosol] | several | - | MUY_01605 and MUY_01606 and MUY_04485 | -
ATP:N-acetyl-D-glucosamine 6-phosphotransferase | ATP_C10H13N5O13P3 + N Acetyl D glucosamine ⇌ ADP_C10H13N5O10P2 + N Acetyl D glucosamine 6 phosphate + H+_H | cytosol | 2.7.1.59 | - | -
ATP:choline phosphotransferase | ATP_C10H13N5O13P3 + Choline_C5H14NO ⇌ ADP_C10H13N5O10P2 + Choline phosphate | cytosol | 2.7.1.32 | - | -
(S)-lactaldehyde:NAD+ oxidoreductase | H2O_H2O + NAD+_C21H26N7O14P2 + (S) Lactaldehyde ⇌ NADH_C21H27N7O14P2 + 2 H+_H + (S) Lactate | cytosol | 1.2.1.22 | MUY_03694 | -
(R,R)-Tartrate carboxy-lyase | H+_H + (R,R) Tartaric acid → CO2_CO2 + D Glycerate | cytosol | 4.1.1.73 | MUY_03897 | -
(R)-Glycerate:NADP+ oxidoreductase | NADP+_C21H26N7O17P3 + D Glycerate ⇌ NADPH_C21H27N7O17P3 + H+_H + 2 Hydroxy 3 oxopropanoate | cytosol | 1.1.1.60 | MUY_01612 | -
(R)-Glycerate:NAD+ oxidoreductase | NAD+_C21H26N7O14P2 + D Glycerate ⇌ NADH_C21H27N7O14P2 + H+_H + 2 Hydroxy 3 oxopropanoate | cytosol | 1.1.1.60 | MUY_01612 | -
(S)-3-hydroxyacyl-CoA:NAD+ oxidoreductase | NAD+_C21H26N7O14P2 + (3S) 3 Hydroxyadipyl CoA ⇌ NADH_C21H27N7O14P2 + H+_H + 3 Oxoadipyl CoA | cytosol | 1.1.1.35 | MUY_03592 | -
(S)-3-Hydroxydodecanoyl-CoA:NAD+ oxidoreductase | NAD+_C21H26N7O14P2 + (S) 3 Hydroxydodecanoyl CoA ⇌ NADH_C21H27N7O14P2 + H+_H + 3 Oxododecanoyl CoA | cytosol | 1.1.1.35 | MUY_03592 | -
tartrate dehydrogenase | NAD+_C21H26N7O14P2 + (R,R) Tartaric acid ⇌ NADH_C21H27N7O14P2 + H+_H + 2 Hydroxy 3 oxosuccinate | cytosol | 1.1.1.93 | MUY_03897 | -
meso-Tartaric acid:NAD+ oxidoreductase | NAD+_C21H26N7O14P2 + meso Tartaric acid ⇌ NADH_C21H27N7O14P2 + H+_H + 2 Hydroxy 3 oxosuccinate | cytosol | 1.1.1.93 | MUY_03897 | -
2-Acetolactate carboxy-lyase | H+_H + 2 Acetolactate → CO2_CO2 + Acetoin_C4H8O2 | cytosol | 4.1.1.5 | MUY_03982 | -
(R,R)-Butane-2,3-diol:NAD+ oxidoreductase | NAD+_C21H26N7O14P2 + (R,R) Butane 2,3 diol ⇌ NADH_C21H27N7O14P2 + H+_H + Acetoin_C4H8O2 | cytosol | 1.1.1.4 | MUY_02100 | -
NADH dehydrogenase (Menaqui 7  cpd00418 proton) | NADH_C21H27N7O14P2 + H+_H + Menaqui 7 → NAD+_C21H26N7O14P2 + mql7_C46H66O2 | cytosol | 1.6.5.3 | (MUY_02171) or (MUY_03513) or (MUY_03524) | -
(R)-Malate:NAD+ oxidoreductase (decarboxylating) | NAD+_C21H26N7O14P2 + (R) Malate → NADH_C21H27N7O14P2 + CO2_CO2 + Pyruvate_C3H3O3 | cytosol | 1.1.1.83 | MUY_03897 | -
isocitrate dehydrogenase (NADP+) | NADH_C21H27N7O14P2 + H+_H + Butanal_C4H8O ⇌ NAD+_C21H26N7O14P2 + 1 Butanol | cytosol | 1.1.1.- | (MUY_03446) or (MUY_00803) or (MUY_01419) or (MUY_01422) or (MUY_03703) | -
(S)-Malate:NADP+ oxidoreductase(oxaloacetate-decarboxylating) | NAD+_C21H26N7O14P2 + (S) Malate → NADH_C21H27N7O14P2 + CO2_CO2 + Pyruvate_C3H3O3 | cytosol | 1.1.1.38 | (MUY_04287) or (MUY_03283) or (MUY_04088) | -
D-Mannonate:NAD+ 5-oxidoreductase | NAD+_C21H26N7O14P2 + D Mannonate ⇌ NADH_C21H27N7O14P2 + H+_H + D Fructuronate | cytosol | 1.1.1.57 | MUY_01421 | -
D-Glucuronate ketol-isomerase | D Glucuronate ⇌ D Fructuronate | cytosol | 5.3.1.12 | MUY_03646 | -
cpd00155 phosphorylase | Orthophosphate_HO4P + H+_H + Glycogen_C30H52O26 ⇌ D Glucose 1 phosphate + glycogen(n 1) | cytosol | 2.4.1.1 | MUY_03380 | -
alpha,alpha-Trehalose:orthophosphate beta-D-glucosyltransferase | Orthophosphate_HO4P + H+_H + alpha,alpha Trehalose ⇌ D Glucose + beta D Glucose 1 phosphate | cytosol | 2.4.1.64 | MUY_00706 | -
beta-D-Glucose 1-phosphate 1,6-phosphomutase | beta D Glucose 1 phosphate ⇌ beta D Glucose 6 phosphate | cytosol | 5.4.2.6 | MUY_00708 | -
Arbutin 6-phosphate glucohydrolase | H2O_H2O + Arbutin 6 phosphate ⇌ p Benzenediol + beta D Glucose 6 phosphate | cytosol | 3.2.1.86 | (MUY_04235) or (MUY_04360) | -
Salicin 6-phosphate glucohydrolase | H2O_H2O + Salicin 6 phosphate ⇌ beta D Glucose 6 phosphate + Salicyl alcohol | cytosol | 3.2.1.86 | (MUY_04235) or (MUY_04360) | -
Salicin 6-phosphate glucohydrolase | H2O_H2O + Salicin 6 phosphate ⇌ D Glucose 6 phosphate + Salicyl alcohol | cytosol | 3.2.1.86 | MUY_04360 | -
Maltose-6'-phosphate 6-phosphoglucohydrolase | H2O_H2O + Maltose 6' phosphate ⇌ D Glucose + D Glucose 6 phosphate | cytosol | 3.2.1.122 | MUY_00899 | -
Sucrose 6-phosphate fructohydrolase | H2O_H2O + Sucrose 6 phosphate ⇌ D Glucose 6 phosphate + D Fructose | cytosol | 3.2.1.26 | MUY_04155 | -
Raffinose fructohydrolase | H2O_H2O + Raffinose_C18H32O16 ⇌ D Fructose + Melibiose_C12H22O11 | cytosol | 3.2.1.26 | MUY_04155 | -